D-Glutamine and D-glutamate metabolism in Thermoanaerobacter wiegelii Rt8.B1
Subsystem of Path2Models BMID000000141613, a genome-scale metabolic model of Thermoanaerobacter wiegelii Rt8.B1. It holds 6 reactions and 10 genes.
The model assigns no subsystems; reactions are grouped by the KEGG pathway of their KEGG reaction, so a group may be only a fragment of its pathway. Arrows are two-way because the pipeline did not curate directions.

- H(+) + ADP + phosphate + UDP-N-acetylmuramoyl-L-alanyl-D-glutamate(4-) ⇌ UDP-N-acetylmuramoyl-L-alaninate(3-) + ATP + D-glutamate in the intracellular. UDP-N-acetylmuramoyl-L-alanine:D-glutamate ligase(ADP-forming) (EC 6.3.2.9), encoded by Thewi_1606.
- L-glutamate ⇌ D-glutamate in the intracellular. glutamate racemase (EC 5.1.1.3), encoded by Thewi_0680.
- H(+) + UDP-N-acetylmuramoyl-L-alaninate(3-) + ADP + phosphate ⇌ ATP + L-alanine zwitterion + UDP-N-acetyl-alpha-D-muramate in the intracellular. UDP-N-acetylmuramate:L-alanine ligase (ADP-forming) (EC 6.3.2.8), encoded by Thewi_2581.
- H2O + L-glutamine zwitterion ⇌ NH4(+) + L-glutamate in the intracellular. L-Glutamine amidohydrolase (EC 1.4.1.13, 1.4.7.1, 3.5.1.2, 3.5.1.38, 4.3.3.6, 6.3.5.4, 6.3.5.5), encoded by Thewi_0713 or Thewi_0922.
- H2O + NAD(+) + L-glutamate ⇌ H(+) + NADH(2-) + NH4(+) + 2-oxoglutarate in the intracellular. L-glutamate:NAD+ oxidoreductase (deaminating) (EC 1.4.1.2, 1.4.1.3, 1.4.1.4), encoded by Thewi_1299 or Thewi_0645 or Thewi_1323 or Thewi_1978 or Thewi_2520.
- H2O + NADP(+) + L-glutamate ⇌ H(+) + NH4(+) + 2-oxoglutarate + NADPH in the intracellular. L-Glutamate:NADP+ oxidoreductase (deaminating) (EC 1.4.1.13, 1.4.1.2, 1.4.1.3, 1.4.1.4), encoded by Thewi_0645 or Thewi_1299 or Thewi_1323 or Thewi_1978 or Thewi_2520.

Genes: Thewi_1299, Thewi_0645, Thewi_1323, Thewi_1978, Thewi_2520, Thewi_2581, Thewi_1606, Thewi_0680, Thewi_0713, Thewi_0922